Nitrogen cycle - Vigna unguiculata (cowpea)
KEGG pathway vun01310
Organism: Vigna unguiculata (cowpea) (Eukaryotes > Plants > Eudicots > Pea family)
Derived from the reference map by orthology, which does not show that the pathway is active here.
Class: Pathway map

[Assimilatory nitrate reduction, nitrate => ammonia (module M00531, complete in this genome)]
1) Nitrate => Nitrite. Nitrite + NAD+ + H2O <=> Nitrate + NADH + H+ (R00794, EC 1.7.1.1, 1.7.1.2). Catalysed by nitrate reductase (NAD(P)H): 114164208, 114195673. Alternatively: Nitrite + NADP+ + H2O <=> Nitrate + NADPH + H+ (R00796, EC 1.7.1.2, 1.7.1.3). Catalysed by nitrate reductase (NAD(P)H): 114164208, 114195673.
2) Nitrite => Ammonia. Ammonia + 2 H2O + 6 Oxidized ferredoxin <=> Nitrite + 6 Reduced ferredoxin + 6 H+ (R00790, EC 1.7.7.1). Catalysed by ferredoxin-nitrite reductase: NIR1 (114179008).

[Modules complete in this genome]
* Assimilatory nitrate reduction, nitrate => ammonia (M00531)
